One subsystem of AGORA2 Klebsiella pneumoniae UHKPC04, a genome-scale metabolic model of Klebsiella pneumoniae UHKPC04, version 2.01: 9 reactions and 17 genes.
Reactions are grouped by the subsystem they have in other AGORA2 strains.

reaction | equation | compartment | EC | gene rule | PMID
4 hydroxybenzoate carboxy lyase phenol forming | 4-hydroxybenzoate + H+ <=> CO2 + Phenol | cytoplasm | - | HK33_RS18305 | -
Aryl dialkyl phosphate hydrolase | Aryl dialkyl phosphate + H2O <=> Dialkyl phosphate + H+ + Phenol | cytoplasm | - | HK33_RS06710 or WP_002923203.1 | -
4-Nitrophenyl phosphate phosphohydrolase | 4-nitrophenyl phosphate(2-) + H2O => H+ + phosphate + 4-Hydroxynitrobenzene, p-Nitrophenol | cytoplasm | 3.1.3.1, 3.1.3.2, 3.1.3.41 | WP_002904854.1 or WP_002902516.1 or WP_002904861.1 or WP_004232385.1 or HK33_RS23385 or WP_004151530.1 or WP_002895889.1 | -
ATP:anthranilate N-adenylyltransferase | anthranilate + ATP <=> N-Adenylylanthranilate + Diphosphate | cytoplasm | - | HK33_RS20270 | -
4-aminobenzoate,NADPH:oxygen oxidoreductase (1-hydroxylating, decarboxylating) | 4-Aminobenzoate + 2 H+ + NADPH + O2 => 4-Aminophenol + CO2 + H2O + NADP+ | cytoplasm | - | HK33_RS03150 or WP_002887467.1 | -
4-aminobenzoate,NADH:oxygen oxidoreductase (1-hydroxylating, decarboxylating) | 4-Aminobenzoate + 2 H+ + NADH + O2 => 4-Aminophenol + CO2 + H2O + NAD+ | cytoplasm | - | WP_002887467.1 or HK33_RS03150 | -
Acylamide aminohydrolase | Benzamide + H2O => benzoate + Ammonium | cytoplasm | 3.5.1.4 | HK33_RS13675 or HK33_RS09920 | -
Digallate acylhydrolase | Digallate + H2O <=> 2 Gallate + H+ | cytoplasm | - | WP_004151556.1 | -
Dihydrophloroglucinol hydrolase | Dihydrophloroglucinol + H2O <=> 3-Hydroxy-5-oxohexanoate + H+ | cytoplasm | - | HK33_RS11865 | -

Subsystem: Aminobenzoate degradation